Pyruvate metabolism in Candidatus Kinetoplastibacterium blastocrithidii TCC012E
Subsystem of Path2Models BMID000000142680, a genome-scale metabolic model of Candidatus Kinetoplastibacterium blastocrithidii TCC012E. It holds 23 reactions and 19 genes.
The model assigns no subsystems; reactions are grouped by the KEGG pathway of their KEGG reaction, so a group may be only a fragment of its pathway. Arrows are two-way because the pipeline did not curate directions.

- H(+) + acetate + ATP <-> diphosphate(3-) + acetyl AMP in the intracellular. ATP:acetate adenylyltransferase (EC 6.2.1.1), encoded by BCUE_0711.
- H(+) + AMP + acetyl-CoA(4-) <-> CoA + acetyl AMP in the intracellular. acetyl adenylate:CoA acetyltransferase (EC 6.2.1.1), encoded by BCUE_0711.
- H(+) + malonyl-CoA(5-) + ADP + phosphate <-> acetyl-CoA(4-) + ATP + bicarbonate in the intracellular. Acetyl-CoA:carbon-dioxide ligase (ADP-forming) (EC 6.4.1.2), encoded by BCUE_0038 or BCUE_0039 or BCUE_0396 or BCUE_0741.
- dihydrolipoylprotein + acetyl-CoA(4-) <-> CoA + [Dihydrolipoyllysine-residue acetyltransferase] S-acetyldihydrolipoyllysine in the intracellular. acetyl-CoA:enzyme N6-(dihydrolipoyl)lysine S-acetyltransferase (EC 2.3.1.12), encoded by BCUE_0537 or BCUE_0535 or BCUE_0538 or BCUE_0700.
- H(+) + [Dihydrolipoyllysine-residue acetyltransferase] S-acetyldihydrolipoyllysine + Thiamine diphosphate <-> 2-Hydroxyethyl-ThPP + Enzyme N6-(lipoyl)lysine in the intracellular. R03270 (EC 1.2.4.1), encoded by BCUE_0535 or BCUE_0537 or BCUE_0538 or BCUE_0700.
- H(+) + H(+) + pyruvate + Thiamine diphosphate <-> CO(2) + 2-Hydroxyethyl-ThPP in the intracellular. pyruvate:thiamin diphosphate acetaldehydetransferase (decarboxylating) (EC 1.2.4.1, 2.2.1.6, 4.1.1.1), encoded by BCUE_0535 or BCUE_0789 or BCUE_0790 or BCUE_0537 or BCUE_0538 or BCUE_0700.
- H(+) + oxaloacetate + phosphate <-> CO(2) + H2O + phosphoenolpyruvate in the intracellular. phosphate:oxaloacetate carboxy-lyase (adding phosphate;phosphoenolpyruvate-forming) (EC 4.1.1.31), encoded by BCUE_0296.
- CO(2) + pyruvate + NADPH <-> NADP(+) + (S)-malate in the intracellular. (S)-Malate:NADP+ oxidoreductase(oxaloacetate-decarboxylating) (EC 1.1.1.38, 1.1.1.39, 1.1.1.40, 4.1.1.3), encoded by BCUE_0703.
- NAD(+) + (S)-malate <-> NADH(2-) + CO(2) + pyruvate in the intracellular. (S)-malate:NAD+ oxidoreductase (decarboxylating) (EC 1.1.1.38, 1.1.1.39, 1.1.1.40, 4.1.1.3), encoded by BCUE_0703.
- H(+) + CO(2) + reduced ferredoxin + acetyl-CoA(4-) <-> CoA + oxidized ferredoxin + pyruvate in the intracellular. pyruvate:ferredoxin 2-oxidoreductase (CoA-acetylating) (EC 1.2.7.-, 1.2.7.1), encoded by BCUE_0535 or BCUE_0537 or BCUE_0538 or BCUE_0700.
- H(+) + NADH(2-) + pyruvate <-> (S)-lactate + NAD(+) in the intracellular. (S)-Lactate:NAD+ oxidoreductase (EC 1.1.1.27), encoded by BCUE_0093.
- 2 H(+) + pyruvate + 2 ferrocytochrome c <-> (S)-lactate + 2 ferricytochrome c in the intracellular. (S)-Lactate:ferricytochrome-c 2-oxidoreductase (EC 1.1.2.3), encoded by BCUE_0093.
- pyruvate + (S)-malate <-> (S)-lactate + oxaloacetate in the intracellular. (S)-Lactate:oxaloacetate oxidoreductase (EC 1.1.99.7), encoded by BCUE_0093.
- CO(2) + ADP + phosphoenolpyruvate <-> ATP + oxaloacetate in the intracellular. ATP:oxaloacetate carboxy-lyase (transphosphorylating;phosphoenolpyruvate-forming) (EC 4.1.1.49), encoded by BCUE_0296.
- H(+) + oxaloacetate + GTP <-> CO(2) + GDP(2-) + phosphoenolpyruvate in the intracellular. GTP:oxaloacetate carboxy-lyase (adding GTP;phosphoenolpyruvate-forming) (EC 4.1.1.32), encoded by BCUE_0296.
- H(+) + CO(2) + phosphoenolpyruvate + IDP <-> ITP(3-) + oxaloacetate in the intracellular. ITP:oxaloacetate carboxy-lyase (adding ITP; phosphoenolpyruvate-forming) (EC 4.1.1.32, 4.1.1.49), encoded by BCUE_0296.
- H2O + pyruvate + ATP <-> 2 H(+) + AMP + phosphoenolpyruvate + phosphate in the intracellular. ATP:pyruvate,water phosphotransferase (EC 2.7.9.2), encoded by BCUE_0572.
- pyruvate + ATP <-> H(+) + ADP + phosphoenolpyruvate in the intracellular. ATP:pyruvate 2-O-phosphotransferase (EC 2.7.1.40), encoded by BCUE_0648 or BCUE_0572.
- pyruvate + ribonucleoside triphosphate <-> ribonucleoside diphosphate + phosphoenolpyruvate in the intracellular. NTP:pyruvate O2-phosphotransferase (EC 2.7.1.40), encoded by BCUE_0572.
- H(+) + NADH(2-) + Enzyme N6-(lipoyl)lysine <-> dihydrolipoylprotein + NAD(+) in the intracellular. enzyme N6-(dihydrolipoyl)lysine:NAD+ oxidoreductase (EC 1.8.1.4), encoded by BCUE_0538 or BCUE_0700 or BCUE_0701 or BCUE_0702 or BCUE_0535 or BCUE_0537.
- CoA + pyruvate <-> acetyl-CoA(4-) + formate in the intracellular. Acetyl-CoA:formate C-acetyltransferase (EC 1.97.1.4, 2.3.1.54), encoded by BCUE_0535 or BCUE_0537 or BCUE_0538 or BCUE_0700.
- H2O + acetyl-CoA(4-) + 3-methyl-2-oxobutanoate <-> H(+) + CoA + (2S)-2-isopropylmalate(2-) in the intracellular. acetyl-CoA:3-methyl-2-oxobutanoate C-acetyltransferase (thioester-hydrolysing, carboxymethyl-forming) (EC 2.3.3.13, 4.1.3.12), encoded by BCUE_0218.
- CoA + acetate + ATP <-> acetyl-CoA(4-) + ADP + phosphate in the intracellular. Acetate:CoA ligase (ADP-forming) (EC 6.2.1.13), encoded by BCUE_0711.